Metabolic pathways - Georhizobium profundi (part 5 of 8)
KEGG pathway abaw01100
Organism: Georhizobium profundi (Prokaryotes > Bacteria > Alphaproteobacteria > Georhizobium)
Genes are placed on KEGG's reference pathway by orthology. The organism may not use every step.

Phenylalanine biosynthesis, chorismate => phenylpyruvate => phenylalanine (module M00024, partly present)
Step 3: Phenylpyruvate <=> L-Phenylalanine. L-Phenylalanine + 2-Oxoglutarate <=> Phenylpyruvate + L-Glutamate (R00694, EC 2.6.1.1, 2.6.1.9). Catalysed by aspartate aminotransferase: D5400_03640, D5400_07805, D5400_19880; histidinol-phosphate aminotransferase: D5400_16415, D5400_20990.

Methionine degradation (module M00035, partly present)
Step 1: L-Methionine <=> S-Adenosyl-L-methionine. Orthophosphate + Diphosphate + S-Adenosyl-L-methionine <=> ATP + L-Methionine + H2O (R00177, EC 2.5.1.6). Catalysed by S-adenosylmethionine synthetase: D5400_00280.
Step 2: S-Adenosyl-L-methionine <=> S-Adenosyl-L-homocysteine. S-Adenosyl-L-methionine + DNA cytosine <=> S-Adenosyl-L-homocysteine + 5-Methylcytosine in DNA (R04858, EC 2.1.1.37). Catalysed by DNA (cytosine-5)-methyltransferase 1: D5400_12550, D5400_17055.
Step 3: S-Adenosyl-L-homocysteine <=> L-Homocysteine. S-Adenosyl-L-homocysteine + H2O <=> Adenosine + L-Homocysteine (R00192, EC 3.13.2.1). Catalysed by adenosylhomocysteinase: D5400_02460.
Step 4: L-Serine + L-Homocysteine <=> L-Cystathionine. Reaction R01290. No gene is listed for this step.

CMP-KDO biosynthesis, ribulose-5P => CMP-KDO (module M00063, partly present)
Step 1: D-Ribulose 5-phosphate <=> D-Arabinose 5-phosphate. D-Arabinose 5-phosphate <=> D-Ribulose 5-phosphate (R01530, EC 5.3.1.13). Catalysed by arabinose-5-phosphate isomerase: D5400_19590.
Step 2: D-Arabinose 5-phosphate <=> 3-Deoxy-D-manno-octulosonate 8-phosphate. 3-Deoxy-D-manno-octulosonate 8-phosphate + Orthophosphate <=> Phosphoenolpyruvate + D-Arabinose 5-phosphate + H2O (R03254, EC 2.5.1.55). Catalysed by 2-dehydro-3-deoxyphosphooctonate aldolase (KDO 8-P synthase): D5400_13455.
Step 3: 3-Deoxy-D-manno-octulosonate 8-phosphate <=> 3-Deoxy-D-manno-octulosonate. Reaction R03350. No gene is listed for this step.
Step 4: 3-Deoxy-D-manno-octulosonate <=> CMP-3-deoxy-D-manno-octulosonate. CTP + 3-Deoxy-D-manno-octulosonate <=> Diphosphate + CMP-3-deoxy-D-manno-octulosonate (R03351, EC 2.7.7.38). Catalysed by 3-deoxy-manno-octulosonate cytidylyltransferase (CMP-KDO synthetase): D5400_01395.

Isoleucine biosynthesis, pyruvate => 2-oxobutanoate (module M00535, partly present)
Step 1: Pyruvate <=> (R)-2-Methylmalate. Reaction R07399. No gene is listed for this step.
Step 2: (R)-2-Methylmalate <=> 2-Methylmaleate. (R)-2-Methylmalate <=> 2-Methylmaleate + H2O (R03896, EC 4.2.1.35). Catalysed by 3-isopropylmalate/(R)-2-methylmalate dehydratase large subunit: leuC, D5400_12060; 3-isopropylmalate/(R)-2-methylmalate dehydratase small subunit: leuD, D5400_12065.
Step 3: 2-Methylmaleate <=> D-erythro-3-Methylmalate. 2-Methylmaleate + H2O <=> D-erythro-3-Methylmalate (R03898, EC 4.2.1.35). Catalysed by 3-isopropylmalate/(R)-2-methylmalate dehydratase large subunit: leuC, D5400_12060; 3-isopropylmalate/(R)-2-methylmalate dehydratase small subunit: leuD, D5400_12065.
Step 4: D-erythro-3-Methylmalate <=> 2-Oxobutanoate. 2-Oxobutanoate + CO2 + NADH + H+ <=> D-erythro-3-Methylmalate + NAD+ (R00994, EC 1.1.1.85). Catalysed by 3-isopropylmalate dehydrogenase: D5400_01995, leuB.

CMP-Pse5Ac7Ac biosynthesis, UDP-GlcNAc => CMP-Pse5Ac7Ac (module M01007, partly present)
Step 1: UDP-N-acetyl-alpha-D-glucosamine <=> UDP-2-acetamido-2,6-dideoxy-beta-L-arabino-hexos-4-ulose. UDP-N-acetyl-alpha-D-glucosamine <=> UDP-2-acetamido-2,6-dideoxy-beta-L-arabino-hexos-4-ulose + H2O (R09697, EC 4.2.1.115). Catalysed by UDP-N-acetylglucosamine 4,6-dehydratase: pseB (D5400_05895).
Step 2: UDP-2-acetamido-2,6-dideoxy-beta-L-arabino-hexos-4-ulose <=> UDP-4-amino-4,6-dideoxy-N-acetyl-beta-L-altrosamine. Reaction R09825. No gene is listed for this step.
Step 3: UDP-4-amino-4,6-dideoxy-N-acetyl-beta-L-altrosamine <=> UDP-2,4-bis(acetamido)-2,4,6-trideoxy-beta-L-altropyranose. Reaction R09842. No gene is listed for this step.
Step 4: UDP-2,4-bis(acetamido)-2,4,6-trideoxy-beta-L-altropyranose <=> 2,4-Bis(acetamido)-2,4,6-trideoxy-beta-L-altropyranose. UDP-2,4-bis(acetamido)-2,4,6-trideoxy-beta-L-altropyranose + H2O <=> 2,4-Bis(acetamido)-2,4,6-trideoxy-beta-L-altropyranose + UDP (R09834, EC 3.6.1.57). Catalysed by UDP-2,4-diacetamido-2,4,6-trideoxy-beta-L-altropyranose hydrolase: pseG (D5400_05880).
Step 5: 2,4-Bis(acetamido)-2,4,6-trideoxy-beta-L-altropyranose <=> Pseudaminic acid. Reaction R09841. No gene is listed for this step.
Step 6: Pseudaminic acid <=> CMP-pseudaminic acid. Pseudaminic acid + CTP <=> CMP-pseudaminic acid + Diphosphate (R09843, EC 2.7.7.81). Catalysed by pseudaminic acid cytidylyltransferase: pseF (D5400_05885).

UDP-MurNAc biosynthesis, anhMurNAc => UDP-MurNAc (module M00996, partly present)
Step 1: 1,6-Anhydro-N-acetyl-beta-muramate <=> N-Acetylmuramic acid 6-phosphate. ATP + 1,6-Anhydro-N-acetyl-beta-muramate + H2O <=> ADP + N-Acetylmuramic acid 6-phosphate (R12755, EC 2.7.1.170). Catalysed by anhydro-N-acetylmuramic acid kinase: D5400_11815.
Step 2: N-Acetylmuramic acid 6-phosphate <=> N-Acetylmuramate. Reaction R11785. No gene is listed for this step.
Step 3: N-Acetylmuramate <=> N-Acetylmuramic acid alpha-1-phosphate. N-Acetylmuramate + ATP <=> N-Acetylmuramic acid alpha-1-phosphate + ADP (R11024, EC 2.7.1.221). Catalysed by N-acetylmuramate 1-kinase: tsaE (D5400_02450).
Step 4: N-Acetylmuramic acid alpha-1-phosphate <=> UDP-N-acetylmuramate. N-Acetylmuramic acid alpha-1-phosphate + UTP <=> UDP-N-acetylmuramate + Diphosphate (R11025, EC 2.7.7.99). Catalysed by N-acetyl-alpha-D-muramate 1-phosphate uridylyltransferase: D5400_02445.

D-Arginine racemization, D-arginine => L-arginine (module M00947, partly present)
Step 1: D-Arginine <=> 5-Guanidino-2-oxopentanoate. Reaction R11018. No gene is listed for this step.
Step 2: 5-Guanidino-2-oxopentanoate <=> L-Arginine. 5-Guanidino-2-oxopentanoate + NADH + H+ + Ammonia <=> L-Arginine + NAD+ + H2O (R11031, EC 1.4.1.25). Catalysed by L-arginine dehydrogenase: D5400_18045. Alternatively: 5-Guanidino-2-oxopentanoate + NADPH + H+ + Ammonia <=> L-Arginine + NADP+ + H2O (R11032, EC 1.4.1.25). Catalysed by L-arginine dehydrogenase: D5400_18045.

Hydroxyproline degradation, trans-4-hydroxy-L-proline => 2-oxoglutarate (module M00948, partly present)
Step 1: Hydroxyproline <=> cis-4-Hydroxy-D-proline. Reaction R03296. No gene is listed for this step.
Step 2: cis-4-Hydroxy-D-proline <=> 1-Pyrroline-4-hydroxy-2-carboxylate. Reaction R11428. No gene is listed for this step.
Step 3: 1-Pyrroline-4-hydroxy-2-carboxylate <=> 2,5-Dioxopentanoate. 1-Pyrroline-4-hydroxy-2-carboxylate + H2O <=> 2,5-Dioxopentanoate + Ammonia (R02280, EC 3.5.4.22). Catalysed by 1-pyrroline-4-hydroxy-2-carboxylate deaminase: D5400_10200.
Step 4: 2,5-Dioxopentanoate <=> 2-Oxoglutarate. 2,5-Dioxopentanoate + NADP+ + H2O <=> 2-Oxoglutarate + NADPH + H+ (R00264, EC 1.2.1.26, 1.2.1.3). Catalysed by aldehyde dehydrogenase (NAD+): D5400_06935, D5400_10060; 2,5-dioxopentanoate dehydrogenase: D5400_07035.

GDP-DDmanHep biosynthesis, sedoheptulose-7P => GDP-DDmanHep (module M01028, partly present)
Step 1: Sedoheptulose 7-phosphate <=> D-glycero-alpha-D-manno-Heptose 7-phosphate (R09769, EC 5.3.1.28). Catalysed by D-sedoheptulose 7-phosphate isomerase: D5400_08920.
Step 2: D-glycero-alpha-D-manno-Heptose 7-phosphate <=> D-glycero-alpha-D-manno-Heptose 1,7-bisphosphate. Reaction R09770. No gene is listed for this step.
Step 3: D-glycero-alpha-D-manno-Heptose 1,7-bisphosphate <=> D-glycero-alpha-D-manno-Heptose 1-phosphate. D-glycero-alpha-D-manno-Heptose 1,7-bisphosphate + H2O <=> D-glycero-alpha-D-manno-Heptose 1-phosphate + Orthophosphate (R09771, EC 3.1.3.83). Catalysed by D-glycero-D-manno-heptose 1,7-bisphosphate phosphatase: D5400_08925.
Step 4: D-glycero-alpha-D-manno-Heptose 1-phosphate <=> GDP-D-glycero-alpha-D-manno-heptose. Reaction R09772. No gene is listed for this step.

Dimethylsulfoniopropionate (DMSP) degradation, demethylation pathway, DMSP => methanethiol (module M00990, partly present)
Step 1: S,S-Dimethyl-beta-propiothetin <=> 3-(Methylthio)propanoate. Reaction R10333. No gene is listed for this step.
Step 2: 3-(Methylthio)propanoate <=> 3-(Methylthio)propanoyl-CoA. ATP + 3-(Methylthio)propanoate + CoA <=> AMP + Diphosphate + 3-(Methylthio)propanoyl-CoA (R10820, EC 6.2.1.44). Catalysed by 3-(methylthio)propionyl---CoA ligase: D5400_18840, D5400_19445.
Step 3: 3-(Methylthio)propanoyl-CoA <=> 3-(Methylthio)acryloyl-CoA. 3-(Methylthio)propanoyl-CoA + Acceptor <=> 3-(Methylthio)acryloyl-CoA + Reduced acceptor (R11130, EC 1.3.99.41). Catalysed by 3-(methylsulfanyl)propanoyl-CoA dehydrogenase: D5400_05445, D5400_17430.
Step 4: 3-(Methylthio)acryloyl-CoA <=> Methanethiol + Acetaldehyde. Reaction R10936. No gene is listed for this step.

Further reactions
  3-Hydroxypropionyl-CoA <=> Propenoyl-CoA. 3-Hydroxypropionyl-CoA <=> Propenoyl-CoA + H2O (R03045, EC 4.2.1.17). Catalysed by enoyl-CoA hydratase: D5400_21190; 3-hydroxyacyl-CoA dehydrogenase / enoyl-CoA hydratase / 3-hydroxybutyryl-CoA epimerase: D5400_05430.
  Propenoyl-CoA <=> Propanoyl-CoA. Propanoyl-CoA + NADP+ <=> Propenoyl-CoA + NADPH + H+ (R00919, EC 1.3.1.-). Catalysed by acrylyl-CoA reductase (NADPH): D5400_00225.
  3-Methylfumaryl-CoA <=> (3S)-Citramalyl-CoA. 3-Methylfumaryl-CoA + H2O <=> (3S)-Citramalyl-CoA (R09282, EC 4.2.1.153). Catalysed by 3-methylfumaryl-CoA hydratase: D5400_02105.
  2-Hydroxymuconate semialdehyde <=> 2-Hydroxy-2,4-pentadienoate. 2-Hydroxy-2,4-pentadienoate + Formate <=> 2-Hydroxymuconate semialdehyde + H2O (R02604, EC 3.7.1.9). Catalysed by 2-hydroxymuconate-semialdehyde hydrolase: D5400_20365.
  2-Hydroxy-5-methyl-cis,cis-muconic semialdehyde <=> 2-Hydroxy-cis-hex-2,4-dienoate. 2-Hydroxy-5-methyl-cis,cis-muconic semialdehyde + H2O <=> Formate + 2-Hydroxy-cis-hex-2,4-dienoate (R05865, EC 3.7.1.9). Catalysed by 2-hydroxymuconate-semialdehyde hydrolase: D5400_20365.
  Pyruvate <=> Oxaloacetate. ATP + Pyruvate + HCO3- <=> ADP + Orthophosphate + Oxaloacetate (R00344, EC 6.4.1.1). Catalysed by pyruvate carboxylase: pyc (D5400_04710).
  Acetoacetyl-CoA <=> (R)-3-Hydroxybutanoyl-CoA. (R)-3-Hydroxybutanoyl-CoA + NADP+ <=> Acetoacetyl-CoA + NADPH + H+ (R01977, EC 1.1.1.36). Catalysed by acetoacetyl-CoA reductase: D5400_04680.
  (2S)-Ethylmalonyl-CoA <=> (2R)-Ethylmalonyl-CoA (R09979, EC 5.1.99.1). Catalysed by methylmalonyl-CoA/ethylmalonyl-CoA epimerase: mce.
  2-Oxoglutarate <=> L-Glutamate. L-Glutamate + NADP+ + H2O <=> 2-Oxoglutarate + Ammonia + NADPH + H+ (R00248, EC 1.4.1.13). Catalysed by glutamate synthase (NADPH) large chain: D5400_19620; glutamate synthase (NADPH) small chain: D5400_19615.
  D-Erythrose 4-phosphate + Glycerone phosphate <=> Sedoheptulose 1,7-bisphosphate. Sedoheptulose 1,7-bisphosphate <=> Glycerone phosphate + D-Erythrose 4-phosphate (R01829, EC 4.1.2.13). Catalysed by fructose-bisphosphate aldolase, class I: D5400_19395.
  5'-Methylthioadenosine <=> 5-Methylthio-D-ribose. 5'-Methylthioadenosine + H2O <=> Adenine + 5-Methylthio-D-ribose (R01401, EC 3.2.2.9). Catalysed by adenosylhomocysteine nucleosidase: D5400_01770, D5400_17660.
  5'-Methylthioadenosine <=> S-Methyl-5-thio-D-ribose 1-phosphate. 5'-Methylthioadenosine + Orthophosphate <=> Adenine + S-Methyl-5-thio-D-ribose 1-phosphate (R01402, EC 2.4.2.28). Catalysed by purine-nucleoside/S-methyl-5'-thioadenosine phosphorylase / adenosine deaminase: pgeF.
  Phosphoenolpyruvate <=> Pyruvate. ATP + Pyruvate <=> ADP + Phosphoenolpyruvate (R00200, EC 2.7.1.40). Catalysed by pyruvate kinase: pyk (D5400_19515).
  (5S,6S)-6-Amino-5-hydroxycyclohexa-1,3-diene-1-carboxylate <=> (1R,6S)-6-Amino-5-oxocyclohex-2-ene-1-carboxylate (R09707, EC 5.3.3.17). Catalysed by trans-2,3-dihydro-3-hydroxyanthranilate isomerase: D5400_08735.
  5-Oxopentanoate <=> Glutarate. 5-Oxopentanoate + NAD+ + H2O <=> Glutarate + NADH + H+ (R02401, EC 1.2.1.20). Catalysed by succinate-semialdehyde dehydrogenase / glutarate-semialdehyde dehydrogenase: D5400_04610, D5400_18540.
  Glutaryl-CoA <=> Crotonoyl-CoA. Glutaryl-CoA + Electron-transferring flavoprotein <=> Crotonoyl-CoA + Reduced electron-transferring flavoprotein + CO2 (R02488, EC 1.3.8.6). Catalysed by glutaryl-CoA dehydrogenase: D5400_08880.
  Hydroxypyruvate <=> D-Glycerate. D-Glycerate + NAD+ <=> Hydroxypyruvate + NADH + H+ (R01388, EC 1.1.1.26, 1.1.1.81). Catalysed by glyoxylate reductase: D5400_01205; glyoxylate/hydroxypyruvate reductase: D5400_01445.
  D-Glycerate <=> 2-Phospho-D-glycerate. D-Glycerate + ATP <=> 2-Phospho-D-glycerate + ADP (R08572, EC 2.7.1.165). Catalysed by glycerate 2-kinase: D5400_18855.
  2-Phosphoglycolate <=> Glycolate. 2-Phosphoglycolate + H2O <=> Glycolate + Orthophosphate (R01334, EC 3.1.3.18). Catalysed by phosphoglycolate phosphatase: gph (D5400_12415).
  Glycolate + Oxygen <=> Glyoxylate + Hydrogen peroxide (R00475, EC 1.1.3.15). Catalysed by glycolate dehydrogenase FAD-linked subunit: D5400_14650; glycolate dehydrogenase FAD-binding subunit: glcE (D5400_14645); glycolate dehydrogenase iron-sulfur subunit: D5400_14635.
  Hydroxypyruvate <=> D-Glycerate. D-Glycerate + NADP+ <=> Hydroxypyruvate + NADPH + H+ (R01392, EC 1.1.1.79, 1.1.1.81). Catalysed by glyoxylate/hydroxypyruvate reductase: D5400_01445.
  D-Ribose 1,5-bisphosphate <=> D-Ribulose 1,5-bisphosphate (R10555, EC 5.3.1.29). Catalysed by ribose 1,5-bisphosphate isomerase: D5400_18205.
  4-Amino-5-hydroxymethyl-2-methylpyrimidine diphosphate + 2-(2-Carboxy-4-methylthiazol-5-yl)ethyl phosphate <=> Thiamin monophosphate. 4-Amino-5-hydroxymethyl-2-methylpyrimidine diphosphate + 2-(2-Carboxy-4-methylthiazol-5-yl)ethyl phosphate <=> Thiamin monophosphate + Diphosphate + CO2 (R10712, EC 2.5.1.3). Catalysed by thiamine-phosphate pyrophosphorylase: D5400_19455.
  Demethylmenaquinol <=> Menaquinol. Demethylmenaquinol + S-Adenosyl-L-methionine <=> Menaquinol + S-Adenosyl-L-homocysteine (R09736, EC 2.1.1.163). Catalysed by demethylmenaquinone methyltransferase / 2-methoxy-6-polyprenyl-1,4-benzoquinol methylase: ubiE.
  D-Xylulose <=> D-Xylulose 5-phosphate. ATP + D-Xylulose <=> ADP + D-Xylulose 5-phosphate (R01639, EC 2.7.1.17). Catalysed by xylulokinase: D5400_18375, xylB (D5400_19965).
  2-(1,2-Epoxy-1,2-dihydrophenyl)acetyl-CoA <=> 2-Oxepin-2(3H)-ylideneacetyl-CoA (R09837, EC 5.3.3.18). Catalysed by 2-(1,2-epoxy-1,2-dihydrophenyl)acetyl-CoA isomerase: D5400_06490.
  3-Oxo-5,6-dehydrosuberyl-CoA <=> 5-Carboxy-2-pentenoyl-CoA. 3-Oxo-5,6-dehydrosuberyl-CoA + CoA <=> 5-Carboxy-2-pentenoyl-CoA + Acetyl-CoA (R09839, EC 2.3.1.223). Catalysed by 2-(1,2-epoxy-1,2-dihydrophenyl)acetyl-CoA isomerase: D5400_06490.
  5-Carboxy-2-pentenoyl-CoA <=> (3S)-3-Hydroxyadipyl-CoA. 5-Carboxy-2-pentenoyl-CoA + H2O <=> (3S)-3-Hydroxyadipyl-CoA (R06942, EC 4.2.1.17). Catalysed by enoyl-CoA hydratase: D5400_21190; 3-hydroxyacyl-CoA dehydrogenase / enoyl-CoA hydratase / 3-hydroxybutyryl-CoA epimerase: D5400_05430.
  (3S)-3-Hydroxyadipyl-CoA <=> 3-Oxoadipyl-CoA. (3S)-3-Hydroxyadipyl-CoA + NAD+ <=> 3-Oxoadipyl-CoA + NADH + H+ (R06941, EC 1.1.1.157, 1.1.1.35). Catalysed by 3-hydroxybutyryl-CoA dehydrogenase: D5400_08025, D5400_20900; 3-hydroxyacyl-CoA dehydrogenase / enoyl-CoA hydratase / 3-hydroxybutyryl-CoA epimerase: D5400_05430.
  3,4-Dihydroxy-L-phenylalanine <=> 4,5-seco-Dopa. 3,4-Dihydroxy-L-phenylalanine + Oxygen <=> 4,5-seco-Dopa (R08836, EC 1.13.11.-). Catalysed by 4,5-DOPA dioxygenase extradiol: D5400_10895.
  Coproporphyrin III <=> Fe-coproporphyrin III. Fe-coproporphyrin III + 2 H+ <=> Coproporphyrin III + Fe2+ (R11329, EC 4.99.1.9). Catalysed by protoporphyrin/coproporphyrin ferrochelatase: D5400_19585.
  Glycine <=> Iminoglycine. Glycine + Oxygen <=> Iminoglycine + Hydrogen peroxide (R07463, EC 1.4.3.19). Catalysed by glycine oxidase: D5400_10415.
  Oxaloacetate <=> L-Aspartate. L-Aspartate + 2-Oxoglutarate <=> Oxaloacetate + L-Glutamate (R00355, EC 2.6.1.1). Catalysed by aspartate aminotransferase: D5400_03640, D5400_07805, D5400_19880.
  Glycine <=> 5-Aminolevulinate. Succinyl-CoA + Glycine <=> 5-Aminolevulinate + CoA + CO2 (R00830, EC 2.3.1.37). Catalysed by 5-aminolevulinate synthase: hemA (D5400_04940), hemA (D5400_04985).
  Sirohydrochlorin <=> Siroheme. Siroheme + 2 H+ <=> Fe2+ + Sirohydrochlorin (R02864, EC 4.99.1.4). Catalysed by uroporphyrin-III C-methyltransferase / precorrin-2 dehydrogenase / sirohydrochlorin ferrochelatase: cobA.
  N-Acetyl-L-citrulline <=> L-Citrulline. N-Acetyl-L-citrulline + H2O <=> Acetate + L-Citrulline (R09107, EC 3.5.1.16). Catalysed by acetylornithine deacetylase: argE.
  Indoleglycerol phosphate <=> Indole. Indoleglycerol phosphate <=> Indole + D-Glyceraldehyde 3-phosphate (R02340, EC 4.2.1.20). Catalysed by tryptophan synthase alpha chain: D5400_02415; tryptophan synthase beta chain: trpB.
  Acetate <=> Acetyl phosphate. ATP + Acetate <=> ADP + Acetyl phosphate (R00315, EC 2.7.2.1). Catalysed by acetate kinase: D5400_10600.
  Acetate <=> Acetyl-CoA. ATP + Acetate + CoA <=> AMP + Diphosphate + Acetyl-CoA (R00235, EC 6.2.1.1). Catalysed by acetyl-CoA synthetase: acs (D5400_02715), D5400_20820.
  2-Amino-3-carboxymuconate semialdehyde <=> 2-Aminomuconate semialdehyde. 2-Amino-3-carboxymuconate semialdehyde <=> 2-Aminomuconate semialdehyde + CO2 (R04323, EC 4.1.1.45). Catalysed by aminocarboxymuconate-semialdehyde decarboxylase: D5400_06990, D5400_20390.
  5,10-Methylenetetrahydrofolate <=> 5-Methyltetrahydrofolate. 5-Methyltetrahydrofolate + NAD+ <=> 5,10-Methylenetetrahydrofolate + NADH + H+ (R07168, EC 1.5.1.54). Catalysed by methylenetetrahydrofolate reductase (NADH): metF (D5400_08225), D5400_09050.
  Thiamin monophosphate <=> Thiamine. Thiamin monophosphate + H2O <=> Thiamine + Orthophosphate (R02135, EC 3.1.3.100). Catalysed by ribosome biogenesis GTPase / thiamine phosphate phosphatase: rsgA (D5400_07190).
  Thiamine <=> Thiamin diphosphate. ATP + Thiamine <=> AMP + Thiamin diphosphate (R00619, EC 2.7.6.2). Catalysed by thiamine pyrophosphokinase: D5400_04560.
  2-trans,6-trans-Farnesal <=> Farnesoic acid. 2-trans,6-trans-Farnesal + NAD+ + H2O <=> Farnesoic acid + NADH + H+ (R08146, EC 1.2.1.3). Catalysed by aldehyde dehydrogenase (NAD+): D5400_06935, D5400_10060.
  Pimeloyl-[acyl-carrier protein] <=> 8-Amino-7-oxononanoate. Pimeloyl-[acyl-carrier protein] + L-Alanine <=> 8-Amino-7-oxononanoate + Acyl-carrier protein + CO2 (R10124, EC 2.3.1.47). Catalysed by 8-amino-7-oxononanoate synthase: D5400_15725.
  Pimeloyl-CoA <=> 8-Amino-7-oxononanoate. Pimeloyl-CoA + L-Alanine <=> 8-Amino-7-oxononanoate + CoA + CO2 (R03210, EC 2.3.1.47). Catalysed by 8-amino-7-oxononanoate synthase: D5400_15725.
  L-Threonine <=> 2-Oxobutanoate. L-Threonine <=> 2-Oxobutanoate + Ammonia (R00996, EC 4.3.1.19). Catalysed by threonine dehydratase: eutB.
  S-Adenosyl-L-homocysteine <=> S-Ribosyl-L-homocysteine. S-Adenosyl-L-homocysteine + H2O <=> S-Ribosyl-L-homocysteine + Adenine (R00194, EC 3.2.2.9). Catalysed by adenosylhomocysteine nucleosidase: D5400_01770, D5400_17660.
  Ammonia <=> L-Glutamine. ATP + L-Glutamate + Ammonia <=> ADP + Orthophosphate + L-Glutamine (R00253, EC 6.3.1.2). Catalysed by glutamine synthetase: D5400_01720, D5400_06055, glnA (D5400_13015).
  (2R)-3-Sulfolactate <=> 3-Sulfopyruvate. (2R)-3-Sulfolactate + NAD+ <=> 3-Sulfopyruvate + NADH + H+ (R07136, EC 1.1.1.37). Catalysed by malate dehydrogenase: mdh.
  (R)-Pantoate + beta-Alanine <=> Pantothenate. ATP + (R)-Pantoate + beta-Alanine <=> AMP + Diphosphate + Pantothenate (R02473, EC 6.3.2.1). Catalysed by pantoate--beta-alanine ligase: D5400_21145.
  3-Oxopropanoate <=> Acetyl-CoA. 3-Oxopropanoate + CoA + NAD+ <=> Acetyl-CoA + CO2 + NADH + H+ (R00705, EC 1.2.1.18, 1.2.1.27). Catalysed by malonate-semialdehyde dehydrogenase (acetylating) / methylmalonate-semialdehyde dehydrogenase: D5400_13055.
  3-Oxopropanoate <=> Acetyl-CoA. 3-Oxopropanoate + CoA + NADP+ <=> Acetyl-CoA + CO2 + NADPH + H+ (R00706, EC 1.2.1.18). Catalysed by malonate-semialdehyde dehydrogenase (acetylating) / methylmalonate-semialdehyde dehydrogenase: D5400_13055.
  2,3-Dihydroxy-p-cumate <=> 2-Hydroxy-3-carboxy-6-oxo-7-methylocta-2,4-dienoate. 2,3-Dihydroxy-p-cumate + Oxygen <=> 2-Hydroxy-3-carboxy-6-oxo-7-methylocta-2,4-dienoate (R05248, EC 1.13.11.-). Catalysed by 2,3-dihydroxy-p-cumate/2,3-dihydroxybenzoate 3,4-dioxygenase: D5400_20425, D5400_20430.
  Trimethylamine <=> 2-(Methylthio)ethanesulfonate. Trimethylamine + Coenzyme M <=> 2-(Methylthio)ethanesulfonate + Dimethylamine (R09124, EC 2.1.1.250). Catalysed by trimethylamine---corrinoid protein Co-methyltransferase: D5400_09075.
  D-Galacturonate <=> D-Tagaturonate (R01983, EC 5.3.1.12). Catalysed by glucuronate isomerase: D5400_02250.
  Acetoacetate <=> (R)-3-Hydroxybutanoate. (R)-3-Hydroxybutanoate + NAD+ <=> Acetoacetate + NADH + H+ (R01361, EC 1.1.1.30). Catalysed by 3-hydroxybutyrate dehydrogenase: D5400_10485.
  (Z)-3-Ureidoacrylate peracid <=> (Z)-3-Peroxyaminoacrylate. (Z)-3-Ureidoacrylate peracid + H2O <=> (Z)-3-Peroxyaminoacrylate + Carbamate (R09947, EC 3.5.1.110). Catalysed by ureidoacrylate peracid hydrolase: D5400_12085.
  3-Aminopropanal <=> beta-Alanine. 3-Aminopropanal + NAD+ + H2O <=> beta-Alanine + NADH + H+ (R00904, EC 1.2.1.3). Catalysed by aldehyde dehydrogenase (NAD+): D5400_06935, D5400_10060.
  gamma-Carotene <=> 1'-Hydroxy-gamma-carotene. gamma-Carotene + H2O <=> 1'-Hydroxy-gamma-carotene (R07516, EC 4.2.1.131). Catalysed by carotenoid 1,2-hydratase: D5400_04855.
  1'-Hydroxy-1',2'-dihydro-beta,psi-caroten-4'-one <=> Thiothece-474. 1'-Hydroxy-1',2'-dihydro-beta,psi-caroten-4'-one + S-Adenosyl-L-methionine <=> Thiothece-474 + S-Adenosyl-L-homocysteine (R12753, EC 2.1.1.210). Catalysed by demethylspheroidene O-methyltransferase: D5400_04840.
  1D-myo-Inositol 3-phosphate <=> myo-Inositol. 1D-myo-Inositol 3-phosphate + H2O <=> myo-Inositol + Orthophosphate (R01187, EC 3.1.3.25). Catalysed by myo-inositol-1(or 4)-monophosphatase: D5400_06165, D5400_18910, D5400_19470.
  Agmatine <=> Putrescine. Agmatine + H2O <=> Putrescine + Urea (R01157, EC 3.5.3.11). Catalysed by agmatinase: D5400_12870, speB (D5400_14870).
  N4-Acetylaminobutanal <=> 4-Acetamidobutanoate. N4-Acetylaminobutanal + NAD+ + H2O <=> 4-Acetamidobutanoate + NADH + H+ (R05050, EC 1.2.1.3). Catalysed by aldehyde dehydrogenase (NAD+): D5400_06935, D5400_10060.
  6-Phospho-D-gluconate <=> 2-Dehydro-3-deoxy-6-phospho-D-gluconate. 6-Phospho-D-gluconate <=> 2-Dehydro-3-deoxy-6-phospho-D-gluconate + H2O (R02036, EC 4.2.1.12). Catalysed by phosphogluconate dehydratase: edd (D5400_06035).
  D-Galactose <=> alpha-D-Galactose (R10619, EC 5.1.3.3). Catalysed by aldose 1-epimerase: D5400_07095.
  2-Oxo-2,3-dihydrofuran-5-acetate <=> 3-Oxoadipate. 2-Oxo-2,3-dihydrofuran-5-acetate + H2O <=> 3-Oxoadipate (R02991, EC 3.1.1.24). Catalysed by 3-oxoadipate enol-lactonase: pcaD (D5400_18825).
  1-Acyl-sn-glycerol 3-phosphate <=> Phosphatidate. Phosphatidate + CoA <=> 1-Acyl-sn-glycerol 3-phosphate + Acyl-CoA (R02241, EC 2.3.1.51). Catalysed by 1-acyl-sn-glycerol-3-phosphate acyltransferase: D5400_20970.
  (S)-1-Pyrroline-5-carboxylate <=> L-Proline. L-Proline + NAD+ <=> (S)-1-Pyrroline-5-carboxylate + NADH + H+ (R01248, EC 1.5.1.2). Catalysed by pyrroline-5-carboxylate reductase: D5400_07730.
  Ectoine <=> N(alpha)-Acetyl-L-2,4-diaminobutyrate. Ectoine + H2O <=> N(alpha)-Acetyl-L-2,4-diaminobutyrate (R09800, EC 3.5.4.44). Catalysed by ectoine hydrolase: D5400_05160.
  4-Amino-5-hydroxymethyl-2-methylpyrimidine diphosphate + 4-Methyl-5-(2-phosphooxyethyl)thiazole <=> Thiamin monophosphate. 4-Amino-5-hydroxymethyl-2-methylpyrimidine diphosphate + 4-Methyl-5-(2-phosphooxyethyl)thiazole <=> Diphosphate + Thiamin monophosphate (R03223, EC 2.5.1.3). Catalysed by thiamine-phosphate pyrophosphorylase: D5400_19455.
  Prephenate <=> 3-(4-Hydroxyphenyl)pyruvate. Prephenate + NAD+ <=> 3-(4-Hydroxyphenyl)pyruvate + CO2 + NADH + H+ (R01728, EC 1.3.1.12). Catalysed by cyclohexadieny/prephenate dehydrogenase: D5400_20985.
  Succinate semialdehyde <=> Succinate. Succinate semialdehyde + NAD+ + H2O <=> Succinate + NADH + H+ (R00713, EC 1.2.1.16). Catalysed by succinate-semialdehyde dehydrogenase / glutarate-semialdehyde dehydrogenase: D5400_04610, D5400_18540.
  Succinate semialdehyde <=> Succinate. Succinate semialdehyde + NADP+ + H2O <=> Succinate + NADPH + H+ (R00714, EC 1.2.1.16, 1.2.1.79). Catalysed by succinate-semialdehyde dehydrogenase / glutarate-semialdehyde dehydrogenase: D5400_04610, D5400_18540.
  L-Arogenate <=> L-Tyrosine. L-Arogenate + NAD+ <=> L-Tyrosine + CO2 + NADH + H+ (R00732, EC 1.3.1.43). Catalysed by cyclohexadieny/prephenate dehydrogenase: D5400_20985.
  L-Arogenate <=> L-Phenylalanine. L-Arogenate <=> L-Phenylalanine + H2O + CO2 (R00691, EC 4.2.1.51). Catalysed by prephenate dehydratase: D5400_01390.
  UDP-glucuronate <=> UDP-D-xylose. UDP-glucuronate <=> UDP-D-xylose + CO2 (R01384, EC 4.1.1.35). Catalysed by UDP-glucuronate decarboxylase: D5400_17595.
  UDP-glucose <=> UDP-6-sulfoquinovose. UDP-glucose + Sulfite <=> UDP-6-sulfoquinovose + H2O (R05775, EC 3.13.1.1). Catalysed by UDP-sulfoquinovose synthase: D5400_19275.
  Methanol <=> Formaldehyde. Methanol + 2 Ferricytochrome cL <=> Formaldehyde + 2 Ferrocytochrome cL + 2 H+ (R01146, EC 1.1.2.10). Catalysed by lanthanide-dependent methanol dehydrogenase: D5400_04045.
  D-Glucose 1-phosphate <=> D-Glucose 6-phosphate (R08639, EC 5.4.2.2). Catalysed by phosphoglucomutase: D5400_07405.
  Hexadecanoic acid <=> Palmitoyl-CoA. ATP + Hexadecanoic acid + CoA <=> AMP + Palmitoyl-CoA + Diphosphate (R01280, EC 6.2.1.3). Catalysed by long-chain-fatty-acid---CoA ligase: D5400_05225.
  Ubiquinone + NADH + H+ => Ubiquinol + NAD+. Ubiquinone + NADH + H+ + 4 H+ <=> Ubiquinol + NAD+ + 4 H+ (R11945, EC 7.1.1.2). Catalysed by NADH-quinone oxidoreductase subunit A: D5400_14610; NADH-quinone oxidoreductase subunit B: D5400_14605; NADH-quinone oxidoreductase subunit C: D5400_14600; NADH-quinone oxidoreductase subunit D: D5400_14595; NADH-quinone oxidoreductase subunit E: D5400_14585; NADH-quinone oxidoreductase subunit F: nuoF (D5400_14580); NADH-quinone oxidoreductase subunit G: D5400_14570; NADH-quinone oxidoreductase subunit H: nuoH (D5400_14565); NADH-quinone oxidoreductase subunit I: nuoI (D5400_14560); NADH-quinone oxidoreductase subunit J: D5400_14555; NADH-quinone oxidoreductase subunit K: nuoK (D5400_14550); NADH-quinone oxidoreductase subunit L: D5400_14545; NADH-quinone oxidoreductase subunit M: D5400_14540; NADH-quinone oxidoreductase subunit N: nuoN (D5400_14535).
  D-Ribose 5-phosphate <=> 5-Phospho-alpha-D-ribose 1-diphosphate. ATP + D-Ribose 5-phosphate <=> AMP + 5-Phospho-alpha-D-ribose 1-diphosphate (R01049, EC 2.7.6.1). Catalysed by ribose-phosphate pyrophosphokinase: D5400_07690.
  Thiosulfate <=> Sulfate. Thiosulfate + 5 H2O + 8 Ferricytochrome c <=> 2 Sulfate + 8 Ferrocytochrome c + 10 H+ (R10151). Catalysed by sulfur-oxidizing protein SoxZ: soxZ (D5400_06885).
  Hydrogen sulfide <=> Sulfur. Hydrogen sulfide + 2 Ferricytochrome c <=> Sulfur + 2 Ferrocytochrome c + 2 H+ (R09499, EC 1.8.2.3). Catalysed by sulfide dehydrogenase [flavocytochrome c] flavoprotein chain: D5400_06895.
  2-Oxoadipate <=> Glutaryl-CoA. 2-Oxoadipate + CoA + NAD+ <=> Glutaryl-CoA + CO2 + NADH + H+ (R01933, EC 1.2.1.-). Catalysed by dihydrolipoyl dehydrogenase: D5400_03300, lpdA; 2-oxoglutarate dehydrogenase E2 component (dihydrolipoamide succinyltransferase): odhB.
  3-Dehydroshikimate <=> 3,4-Dihydroxybenzoate. 3-Dehydroshikimate <=> 3,4-Dihydroxybenzoate + H2O (R01627, EC 4.2.1.118). Catalysed by 3-dehydroshikimate dehydratase: D5400_03565, D5400_06995.
  Malonyl-[acyl-carrier protein] + Hexadecanoyl-[acp] <=> 3-Oxostearoyl-[acp]. Hexadecanoyl-[acp] + Malonyl-[acyl-carrier protein] <=> 3-Oxostearoyl-[acp] + Acyl-carrier protein + CO2 (R07762, EC 2.3.1.179, 2.3.1.41). Catalysed by 3-oxoacyl-[acyl-carrier-protein] synthase I: D5400_01225; 3-oxoacyl-[acyl-carrier-protein] synthase II: D5400_09225, D5400_09230, fabF.
  3-Oxostearoyl-[acp] <=> (3R)-3-Hydroxyoctadecanoyl-[acyl-carrier protein]. 3-Oxostearoyl-[acp] + NADPH + H+ <=> (3R)-3-Hydroxyoctadecanoyl-[acyl-carrier protein] + NADP+ (R07763, EC 1.1.1.100). Catalysed by 3-oxoacyl-[acyl-carrier protein] reductase: D5400_02005, D5400_02070, D5400_02170, D5400_05180, D5400_07960, D5400_10035, fabG, D5400_20355.
  (3R)-3-Hydroxyoctadecanoyl-[acyl-carrier protein] <=> (2E)-Octadecenoyl-[acp]. (3R)-3-Hydroxyoctadecanoyl-[acyl-carrier protein] <=> (2E)-Octadecenoyl-[acp] + H2O (R07764, EC 2.3.1.-, 4.2.1.-). Catalysed by 3-hydroxyacyl-[acyl-carrier-protein] dehydratase: D5400_09235, fabZ.
  (2E)-Octadecenoyl-[acp] <=> Octadecanoyl-[acyl-carrier protein]. (2E)-Octadecenoyl-[acp] + NADH + H+ <=> Octadecanoyl-[acyl-carrier protein] + NAD+ (R07765, EC 1.3.1.9). Catalysed by enoyl-[acyl-carrier protein] reductase I: fabI.
  Retinol <=> Retinal. Retinol + NAD+ <=> Retinal + NADH + H+ (R02124, EC 1.1.1.1). Catalysed by S-(hydroxymethyl)glutathione dehydrogenase / alcohol dehydrogenase: D5400_04090, D5400_12420.
  CoA <=> Acyl-carrier protein. CoA + Apo-[acyl-carrier protein] <=> Adenosine 3',5'-bisphosphate + Acyl-carrier protein (R01625, EC 2.7.8.7). Catalysed by holo-[acyl-carrier protein] synthase: D5400_15575.
  Pantetheine 4'-phosphate <=> Dephospho-CoA. Dephospho-CoA + H2O <=> Pantetheine 4'-phosphate + AMP (R03036, EC 3.6.1.9). Catalysed by nucleoside triphosphate diphosphatase: D5400_12945.
  Acetoacetyl-CoA <=> Acetoacetate. ATP + Acetoacetate + CoA <=> AMP + Diphosphate + Acetoacetyl-CoA (R01357, EC 6.2.1.16). Catalysed by acetoacetyl-CoA synthetase: D5400_06130.
  Acetoacetyl-CoA <=> (S)-3-Hydroxybutanoyl-CoA. (S)-3-Hydroxybutanoyl-CoA + NADP+ <=> Acetoacetyl-CoA + NADPH + H+ (R01976, EC 1.1.1.157). Catalysed by 3-hydroxybutyryl-CoA dehydrogenase: D5400_08025, D5400_20900.
  (S)-3-Hydroxybutanoyl-CoA <=> (R)-3-Hydroxybutanoyl-CoA (R03276, EC 5.1.2.3). Catalysed by 3-hydroxyacyl-CoA dehydrogenase / enoyl-CoA hydratase / 3-hydroxybutyryl-CoA epimerase: D5400_05430.
  (R)-3-Hydroxybutanoyl-CoA <=> Poly-beta-hydroxybutyrate. n (R)-3-Hydroxybutanoyl-CoA <=> Poly-beta-hydroxybutyrate + n CoA (R04254, EC 2.3.1.304). Catalysed by poly[(R)-3-hydroxyalkanoate] polymerase subunit PhaC: phaC (D5400_13615).
  Poly-beta-hydroxybutyrate <=> (R)-3-((R)-3-Hydroxybutanoyloxy)butanoate. Poly-beta-hydroxybutyrate + H2O <=> Poly[(R)-3-hydroxybutanoate]x + (R)-3-((R)-3-Hydroxybutanoyloxy)butanoate (R05118, EC 3.1.1.75). Catalysed by poly(3-hydroxybutyrate) depolymerase: phaZ (D5400_02390).
  3-Oxopropanoate <=> beta-Alanine. L-Alanine + 3-Oxopropanoate <=> Pyruvate + beta-Alanine (R00907, EC 2.6.1.18). Catalysed by beta-alanine--pyruvate transaminase: D5400_09290.
  Propanoyl-CoA <=> Enzyme N6-(S-propyldihydrolipoyl)lysine. Propanoyl-CoA + Enzyme N6-(dihydrolipoyl)lysine <=> CoA + Enzyme N6-(S-propyldihydrolipoyl)lysine (R10998, EC 2.3.1.168). Catalysed by 2-oxoisovalerate dehydrogenase E2 component (dihydrolipoyl transacylase): D5400_03365.
  2-Chloro-3-oxoadipate <=> 2,5-Dichloro-4-oxohex-2-enedioate. 2,5-Dichloro-4-oxohex-2-enedioate + 2 NADH + 2 H+ <=> 2-Chloro-3-oxoadipate + Hydrochloric acid + 2 NAD+ (R06848, EC 1.3.1.32). Catalysed by maleylacetate reductase: D5400_18585.
